Pyruvate metabolism in Psychrobacter arcticus 273-4
Subsystem of KBase model GCF_000012305.1, a genome-scale metabolic model of Psychrobacter arcticus 273-4. It holds 8 reactions and 8 genes.
The model file names no subsystems; reactions are grouped by the subsystem or pathway that their identifiers have in BiGG, VMH, KEGG or MetaCyc, so a group may be only a fragment of its pathway.

1. phosphate:oxaloacetate carboxy-lyase (adding phosphate;phosphoenolpyruvate-forming), EC 4.1.1.31
   Phosphate + Oxaloacetate + H+ <=> H2O + CO2 + Phosphoenolpyruvate  (cytosol)
   Genes: PSYC_RS05920

2. (S)-Lactate:ferricytochrome-c 2-oxidoreductase, EC 1.1.2.3
   2 Cytochrome c3+ + L-Lactate <=> Pyruvate + 2 H+ + 2 Cytochrome c2+  (cytosol)
   Genes: PSYC_RS08580

3. ATP:pyruvate,water phosphotransferase, EC 2.7.9.2
   H2O + ATP + Pyruvate => Phosphate + AMP + Phosphoenolpyruvate + 3 H+  (cytosol)
   Genes: PSYC_RS06920

4. (R)-S-Lactoylglutathione hydrolase, EC 3.1.2.6
   H2O + (R)-S-Lactoylglutathione => GSH + H+ + D-Lactate  (cytosol)
   Genes: PSYC_RS05425

5. (R)-S-Lactoylglutathione methylglyoxal-lyase (isomerizing), EC 4.4.1.5
   (R)-S-Lactoylglutathione <=> GSH + 2-Oxopropanal  (cytosol)
   Genes: PSYC_RS01125

6. acetyl-CoA:glyoxylate C-acetyltransferase (thioester-hydrolysing, carboxymethyl-forming), EC 2.3.3.9, 4.1.3.2
   H2O + Acetyl-CoA + Glyoxalate => CoA + H+ + L-Malate  (cytosol)
   Genes: PSYC_RS08525

7. (S)-malate:NAD+ oxidoreductase (decarboxylating), EC 1.1.1.38, 1.1.1.39
   NAD + L-Malate => NADH + CO2 + Pyruvate  (cytosol)
   Genes: PSYC_RS07190

8. (S)-Malate:NADP+ oxidoreductase(oxaloacetate-decarboxylating), EC 1.1.1.40
   NADP + L-Malate => NADPH + CO2 + Pyruvate  (cytosol)
   Genes: PSYC_RS07085